One subsystem of Path2Models BMID000000141590, a genome-scale metabolic model of Bacillus anthracis str. 'Ames Ancestor': 10 reactions and 13 genes.
The model assigns no subsystems; reactions are grouped by the KEGG pathway of their KEGG reaction, so a group may be only a fragment of its pathway. Arrows are two-way because the pipeline did not curate directions.

1. (S)-3-Hydroxybutanoyl-CoA hydro-lyase, EC 4.2.1.-, 4.2.1.116, 4.2.1.17, 4.2.1.55
   H2O + crotonoyl-CoA(4-) ⇌ (S)-3-hydroxybutanoyl-CoA(4-)  (intracellular)
   Genes: GBAA_RS23135 [GBAA_4761]

2. R07833, EC 2.3.1.-
   CoA + 3-hydroxy-5- oxohexanoyl-CoA ⇌ acetyl-CoA(4-) + (S)-3-hydroxybutanoyl-CoA(4-)  (intracellular)
   Genes: GBAA_RS06940 [GBAA_1366]

3. 3-hydroxy-5-oxohexanoyl-CoA:acetate CoA-transferase, EC 2.8.3.-, 2.8.3.8
   acetate + 3-hydroxy-5- oxohexanoyl-CoA ⇌ acetyl-CoA(4-) + 3-hydroxy-5-oxohexanoate  (intracellular)
   Genes: atoD [GBAA_2295]

4. 4-Nitrophenyl phosphate phosphohydrolase, EC 3.1.3.1, 3.1.3.2, 3.1.3.41
   H2O + 4-nitrophenyl phosphate ⇌ H(+) + 4-nitrophenolate + phosphate  (intracellular)
   Genes: GBAA_RS14745 [GBAA_3001] or GBAA_RS22240 [GBAA_4574] or GBAA_RS25340 [GBAA_5192]

5. Parathion,reduced-flavoprotein:oxygen oxidoreductase, EC 1.14.14.1
   H2O + an oxidized flavoprotein + paraoxon + sulfur ⇌ a reduced flavoprotein + parathion + dioxygen  (intracellular)
   Genes: cypD [GBAA_3221]

6. R05265, EC 1.14.-.-
   3 H(+) + 2-hydroxy-4-nitrophenolate + dioxygen ⇌ nitrite + H2O + benzene-1,2,4-triol  (intracellular)
   Genes: cypA [GBAA_2627] or GBAA_RS13010 [GBAA_2632] or GBAA_RS16745 [GBAA_3436]

7. nitrobenzene 1,2-dioxygenase, EC 1.14.-.-
   H(+) + dioxygen + nitrobenzene ⇌ nitrite + catechol  (intracellular)
   Genes: cypA [GBAA_2627] or GBAA_RS13010 [GBAA_2632] or GBAA_RS16745 [GBAA_3436]

8. aniline dioxygenase, EC 1.14.-.-
   dioxygen + aniline ⇌ NH4(+) + catechol  (intracellular)
   Genes: cypA [GBAA_2627] or GBAA_RS13010 [GBAA_2632] or GBAA_RS16745 [GBAA_3436]

9. Acylamide aminohydrolase, EC 3.5.1.13, 3.5.1.4, 3.5.5.1
   H2O + benzamide ⇌ NH4(+) + benzoate  (intracellular)
   Genes: GBAA_RS09600 [GBAA_1921] or GBAA_RS10335 [GBAA_2072] or GBAA_RS12835 [GBAA_2596]

10. R07697, EC 1.14.-.-
   boric acid + phenol ⇌ phenylboronic acid + dioxygen  (intracellular)
   Genes: cypA [GBAA_2627] or GBAA_RS13010 [GBAA_2632] or GBAA_RS16745 [GBAA_3436]

Genes: GBAA_RS23135, GBAA_RS14745, GBAA_RS22240, GBAA_RS25340, cypA, GBAA_RS13010, GBAA_RS16745, cypD, GBAA_RS09600, GBAA_RS10335, GBAA_RS12835, GBAA_RS06940, atoD

Subsystem: Aminobenzoate degradation